1234380.3 (emmamglass/PATHGENN): Nitrogen metabolism
Organism: Cutibacterium acnes C1
6 reactions and 9 genes.
The model file names no subsystems; reactions are grouped by the subsystem or pathway that their identifiers have in BiGG, VMH, KEGG or MetaCyc, so a group may be only a fragment of its pathway.
The model names genes by KEGG entries, such as dfg:B0537_10010. These are probably homologs, not this organism's own genes.

1. reduced ferredoxin:dinitrogen oxidoreductase (ATP-hydrolysing), EC 1.18.6.1
   N2 + 16 H2O + 16 ATP + 8 Reducedferredoxin ⇌ 16 ADP + 16 Phosphate + 2 NH3 + 6 H+ + 8 Oxidizedferredoxin + H2  (cytosol)
   Genes: dfg:B0537_10010

2. ATP:carbamate phosphotransferase, EC 2.7.2.2
   Carbamate + ATP ⇌ ADP + Carbamoylphosphate  (cytosol)
   Genes: pacc:PAC1_05255 or pak:HMPREF0675_3646 or haxi:HAALTHF_04080n or pacc:PAC1_05250

3. Nitrite Reductase (No-Forming), EC 1.7.2.1
   H+ + Nitrite + Cytochrome c2+ ⇌ NO + H2O + Cytochrome c3+  (cytosol)
   Genes: pacc:PAC1_00475 or brv:CFK39_03585

4. ammonia:ferricytochrome-c oxidoreductase, EC 1.7.2.2
   2 H2O + NH3 + 6 Cytochrome c3+ ⇌ 7 H+ + Nitrite + 6 Cytochrome c2+  (cytosol)
   Genes: dak:DaAHT2_0048

5. Nitric-Oxide:Oxidized Azurin Oxidoreductase, EC 1.7.2.1
   Oxidized azurin + H2O + NO ⇌ Reduced azurin + H+ + Nitrite  (cytosol)
   Genes: pacc:PAC1_00475 or brv:CFK39_03585

6. ammonium-hydroxide:NADP+ oxidoreductase, EC 1.7.1.4
   3 NADH + 4 H+ + Nitrite → NH4OH + H2O + 3 NAD  (cytosol)
   Genes: daf:Desaf_3076

Genes: dfg:B0537_10010, pacc:PAC1_05255, pak:HMPREF0675_3646, haxi:HAALTHF_04080n, pacc:PAC1_05250, pacc:PAC1_00475, brv:CFK39_03585, daf:Desaf_3076, dak:DaAHT2_0048